KEGG-3 (Salb-GEM): Galactose metabolism
Organism: Streptomyces albus J1074
39 reactions and 58 genes.

reaction | equation | compartment | EC | gene rule | PMID
R01104: Galactosylglycerol galactohydrolase | H2O + 3-beta-D-Galactosyl-sn-glycerol <=> Glycerol + D-Galactose | system | 3.2.1.22 | WP_003948089.1 or WP_003947975.1 | -
R01093: galactitol:NAD+ 1-oxidoreductase | NADH + H+ + D-Galactose <=> NAD+ + Galactitol | system | 1.1.1.21 | WP_044474758.1 or WP_049978434.1 or WP_003951739.1 | -
R01095: galactitol:NADP+ 1-oxidoreductase | NADPH + H+ + D-Galactose <=> NADP+ + Galactitol | system | 1.1.1.21 | WP_044474758.1 or WP_049978434.1 or WP_003951739.1 | -
R02928: galactitol:NAD+ 2-oxidoreductase | NAD+ + Galactitol => NADH + H+ + D-Tagatose | system | 1.1.1.16 | WP_003947246.1 or WP_003951438.1 or WP_015506940.1 or WP_003947165.1 or WP_003951344.1 or WP_003948181.1 or WP_003948717.1 or WP_003946894.1 or WP_003949132.1 or WP_003951752.1 or WP_015506942.1 or WP_003951992.1 or WP_003946893.1 or WP_078485244.1 | -
R01094: D-galactose:NAD+ 1-oxidoreductase | NAD+ + D-Galactose <=> NADH + H+ + D-Galactono-1,4-lactone | system | 1.1.1.48 | WP_003947246.1 or WP_003951438.1 or WP_015506940.1 or WP_003947165.1 or WP_003948181.1 or WP_003948717.1 or WP_003947377.1 or WP_003946894.1 or WP_003949132.1 or WP_003947886.1 or WP_003951992.1 or WP_003950303.1 | -
R01097: D-Galactose:NADP+ 1-oxidoreductase | NADP+ + D-Galactose <=> NADPH + H+ + D-Galactono-1,4-lactone | system | 1.1.1.48, 1.1.1.120 | WP_003947246.1 or WP_003951438.1 or WP_015506940.1 or WP_003947165.1 or WP_003948181.1 or WP_003948717.1 or WP_003947377.1 or WP_003946894.1 or WP_003949132.1 or WP_003947886.1 or WP_003951992.1 or WP_003950303.1 | -
R01098: D-Galactose:oxygen 6-oxidoreductase | H2O + Oxygen + D-Galactose => Hydrogen peroxide + D-Galactonate | system | 1.1.3.9 | WP_003950924.1 or WP_003950603.1 | -
R03033: D-galactonate hydro-lyase | D-Galactonate <=> H2O + 2-Dehydro-3-deoxy-D-galactonate | system | 4.2.1.6, 4.2.1.140 | WP_003946671.1 | -
R03387: ATP:2-dehydro-3-deoxy-D-galactonate 6-phosphotransferase | ATP + 2-Dehydro-3-deoxy-D-galactonate <=> ADP + 2-Dehydro-3-deoxy-6-phospho-D-galactonate | system | 2.7.1.58, 2.7.1.178 | WP_018468310.1 | -
R01064: 2-dehydro-3-deoxy-6-phospho-D-galactonate D-glyceraldehyde-3-phospho-lyase (pyruvate-forming) | 2-Dehydro-3-deoxy-6-phospho-D-galactonate <=> Pyruvate + D-Glyceraldehyde 3-phosphate | system | 4.1.2.21, 4.1.2.55 | WP_008410177.1 | -
R10616: 2-dehydro-3-deoxy-D-galactonate D-glyceraldehyde-lyase (pyruvate-forming) | 2-Dehydro-3-deoxy-D-galactonate <=> Pyruvate + D-Glyceraldehyde | system | 4.1.2.51, 4.1.2.55 | WP_008410177.1 | -
R01069: D-tagatose 1,6-bisphosphate D-glyceraldehyde-3-phosphate-lyase (glycerone-phosphate-forming) | D-Tagatose 1,6-bisphosphate <=> Glycerone phosphate + D-Glyceraldehyde 3-phosphate | system | 4.1.2.40 | WP_003949939.1 | -
R01194: 3-O-alpha-D-Galactosyl-1D-myo-inositol galactohydrolase; | H2O + alpha-D-Galactosyl-(1->3)-1D-myo-inositol <=> D-Galactose + myo-Inositol | system | 3.2.1.22 | WP_003948089.1 or WP_003947975.1 | -
R01329: Epimelibiose galactohydrolase | H2O + Epimelibiose <=> D-Galactose + D-Mannose | system | 3.2.1.22 | WP_003948089.1 or WP_003947975.1 | -
R01678: Lactose galactohydrolase | H2O + Lactose <=> D-Galactose + alpha-D-Glucose | system | 3.2.1.23, 3.2.1.108 | WP_015506823.1 or WP_015507144.1 | -
R02926: Melibiitol galactohydrolase | H2O + Melibiitol <=> D-Galactose + D-Sorbitol | system | 3.2.1.22 | WP_003948089.1 or WP_003947975.1 | -
R10619: D-galactose 1-epimerase; | D-Galactose <=> alpha-D-Galactose | system | 5.1.3.3 | WP_015507143.1 | -
R01092: ATP:alpha-D-galactose 1-phosphotransferase | ATP + alpha-D-Galactose <=> ADP + alpha-D-Galactose 1-phosphate | system | 2.7.1.6 | WP_015507268.1 | -
R00955: UDP-glucose:alpha-D-galactose-1-phosphate uridylyltransferase | UDP-glucose + alpha-D-Galactose 1-phosphate <=> UDP-alpha-D-galactose + D-Glucose 1-phosphate | system | 2.7.7.12 | WP_003950276.1 | -
R00291: UDP-glucose 4-epimerase; | UDP-glucose <=> UDP-alpha-D-galactose | system | 5.1.3.2 | WP_003950277.1 or WP_015507204.1 | -
R00289: UTP:alpha-D-glucose-1-phosphate uridylyltransferase | UTP + D-Glucose 1-phosphate <=> Diphosphate + UDP-glucose | system | 2.7.7.9, 2.7.7.64 | WP_003950226.1 | -
R00959: alpha-D-Glucose 1-phosphate 1,6-phosphomutase | D-Glucose 1-phosphate <=> alpha-D-Glucose 6-phosphate | system | 5.4.2.2, 5.4.2.5 | WP_015508239.1 or WP_003948361.1 or WP_015507215.1 | -
R01786: ATP:alpha-D-glucose 6-phosphotransferase | ATP + alpha-D-Glucose <=> ADP + alpha-D-Glucose 6-phosphate | system | 2.7.1.1, 2.7.1.2 | WP_003947621.1 or WP_003951796.1 or WP_015506693.1 or WP_003949944.1 | -
R03256: Lactose 6-phosphate 6-phosphogalactohydrolase | H2O + Lactose 6'-phosphate <=> beta-D-Glucose + D-Galactose 6-phosphate | system | 3.2.1.85 | WP_003950380.1 or WP_015507853.1 or WP_003946778.1 | -
R03240: D-Galactose 6-phosphate ketol-isomerase | D-Galactose 6-phosphate <=> D-Tagatose 6-phosphate | system | 5.3.1.26 | WP_015507891.1 | -
R03236: ATP:D-tagatose-6-phosphate 1-phosphotransferase | ATP + D-Tagatose 6-phosphate <=> ADP + D-Tagatose 1,6-bisphosphate | system | 2.7.1.11, 2.7.1.56, 2.7.1.144 | WP_003946794.1 or WP_003950939.1 or WP_003949940.1 or WP_003952325.1 | -
R03237: CTP:D-tagatose 6-phosphate 1-phosphotransferase | CTP + D-Tagatose 6-phosphate <=> CDP + D-Tagatose 1,6-bisphosphate | system | 2.7.1.11 | WP_003946794.1 or WP_003950939.1 or WP_003949940.1 or WP_003952325.1 | -
R03238: UTP:D-tagatose 6-phosphate 1-phosphotransferase | UTP + D-Tagatose 6-phosphate <=> UDP + D-Tagatose 1,6-bisphosphate | system | 2.7.1.11 | WP_003946794.1 or WP_003950939.1 or WP_003949940.1 or WP_003952325.1 | -
R03239: ITP:D-tagatose 6-phosphate 1-phosphotransferase | ITP + D-Tagatose 6-phosphate <=> IDP + D-Tagatose 1,6-bisphosphate | system | 2.7.1.11 | WP_003946794.1 or WP_003950939.1 or WP_003949940.1 or WP_003952325.1 | -
R05571: Galactitol-1-phosphate:NAD oxidoreductase | NAD+ + Galactitol 1-phosphate <=> NADH + H+ + D-Tagatose 6-phosphate | system | 1.1.1.251 | WP_003951372.1 | -
R03634: a-galactosidase (stachyose) | H2O + Stachyose => D-Galactose + Raffinose | system | 3.2.1.22 | WP_003948089.1 or WP_003947975.1 | -
R01103: Raffinose galactohydrolase | H2O + Raffinose => Sucrose + D-Galactose | system | 3.2.1.22 | WP_003948089.1 or WP_003947975.1 | -
R00801: sucrose glucohydrolase | H2O + Sucrose <=> D-Glucose + D-Fructose | system | 3.2.1.10, 3.2.1.20, 3.2.1.26, 3.2.1.48 | WP_003950951.1 or WP_003947729.1 or WP_003951313.1 or WP_015506861.1 | -
R02410: Raffinose fructohydrolase | H2O + Raffinose => D-Fructose + Melibiose | system | 3.2.1.26 | WP_015506861.1 | -
R01101: melibiose galactohydrolase | H2O + Melibiose => D-Glucose + D-Galactose | system | 3.2.1.22 | WP_003948089.1 or WP_003947975.1 | -
R03635: Stachyose fructohydrolase | H2O + Stachyose => D-Fructose + D-Gal alpha 1->6D-Gal alpha 1->6D-Glucose | system | 3.2.1.26 | WP_015506861.1 | -
R05549: rxn03838 | H2O + D-Gal alpha 1->6D-Gal alpha 1->6D-Glucose => D-Galactose + Melibiose | system | 3.2.1.22 | WP_003948089.1 or WP_003947975.1 | -
R05168: N-acetyl-D-galactosamine 6-phosphate amidohydrolase | H2O + N-Acetyl-D-galactosamine 6-phosphate => Acetate + D-Galactosamine 6-phosphate | system | 3.5.1.25 | WP_003949943.1 | -
R08365: rxn11877 | H2O + D-Galactosamine 6-phosphate => Ammonia + D-Tagatose 6-phosphate | system | 5.3.1.- | WP_003950774.1 | -